Cardiolipin Biosynthesis CL(20:3(11Z,14Z,17Z)/18:2(9Z,12Z)/18:0/14:0) (SMP0703782)

Organism: Rattus norvegicus
Category: Metabolite Pathway / Metabolic
Propagated by homology from SMP0242706

Summary
Cardiolipin (CL) is an important component of the inner mitochondrial membrane where it constitutes about 20% of the total lipid composition. It is essential for the optimal function of numerous enzymes that are involved in mitochondrial energy metabolism (Wikipedia). Cardiolipin biosynthesis occurs mainly in the mitochondria, but there also exists an alternative synthesis route for CDP-diacylglycerol that takes place in the endoplasmic reticulum. This second route may supplement this pathway. All membrane-localized enzymes are coloured dark green in the image. First, dihydroxyacetone phosphate (or glycerone phosphate) from glycolysis is used by the cytosolic enzyme glycerol-3-phosphate dehydrogenase [NAD(+)] to synthesize sn-glycerol 3-phosphate. Second, the mitochondrial outer membrane enzyme glycerol-3-phosphate acyltransferase esterifies an acyl-group to the sn-1 position of sn-glycerol 3-phosphate to form 1-acyl-sn-glycerol 3-phosphate (lysophosphatidic acid or LPA). Third, the enzyme 1-acyl-sn-glycerol-3-phosphate acyltransferase converts LPA into phosphatidic acid (PA or 1,2-diacyl-sn-glycerol 3-phosphate) by esterifying an acyl-group to the sn-2 position of the glycerol backbone. PA is then transferred to the inner mitochondrial membrane to continue cardiolipin synthesis. Fourth, magnesium-dependent phosphatidate cytidylyltransferase catalyzes the conversion of PA into CDP-diacylglycerol. Fifth, CDP-diacylglycerol--glycerol-3-phosphate 3-phosphatidyltransferase synthesizes phosphatidylglycerophosphate (PGP). Sixth, phosphatidylglycerophosphatase and protein-tyrosine phosphatase dephosphorylates PGP to form phosphatidylglycerol (PG). Last, cardiolipin synthase catalyzes the synthesis of cardiolipin by transferring a phosphatidyl group from a second CDP-diacylglycerol to PG. It requires a divalent metal cation cofactor.

References
PMID 15057822, PMID 22673903, PMID 15489334, PMID 15632090